Glyoxylate and dicarboxylate metabolism in an organism or community that the file does not name
Subsystem of Leaf129 (apachecolab/GEM-Generation-Pipeline), a genome-scale metabolic model of an organism or community that the file does not name. It holds 13 reactions and 23 genes.

reaction | equation | compartment | EC | gene rule | PMID
GCALDD: Glycolaldehyde dehydrogenase | Glycolaldehyde + H_2O + NAD+ => Glycolate + 2 H+ + NADH | cytosol | 1.2.1.21 | WP_049860826.1 or WP_056844550.1 | -
GLYCTO2: Glycolate oxidase | Glycolate + Ubiquinone-8 => Glyoxylate + Ubiquinol-8 | cytosol | - | WP_049862481.1 and WP_049862483.1 and WP_056844266.1 | -
GLXO3r: Glyoxylate dehydrogenase | Glyoxylate + H_2O + O_2 => Hydrogen peroxide + H+ + Oxalate | cytosol | 1.2.3.5 | WP_056842245.1 | -
FORCT: Formyl-CoA Transferase | Formyl-CoA(4-) + Oxalate <=> Formate + Oxalyl-CoA | cytosol | 2.8.3.16 | WP_056843020.1 | -
GLYCLTDx: Glycolate dehydrogenase (NAD) | Glyoxylate + H+ + NADH => Glycolate + NAD+ | cytosol | 1.1.1.26, 1.1.1.29, 1.1.1.79 | WP_056842585.1 or WP_056844146.1 or WP_056844169.1 or WP_056844555.1 | -
GLYCTO3: Glycolate oxidase | Glycolate + Menaquinone 8 => Glyoxylate + Menaquinol 8 | cytosol | - | WP_049862481.1 and WP_049862483.1 and WP_056844266.1 | -
GLYCLTDy: Glycolate dehydrogenase (NADP) | Glyoxylate + H+ + NADPH => Glycolate + NADP+ | cytosol | 1.1.1.79 | WP_056842585.1 or WP_056844169.1 or WP_056844555.1 | -
GLYCTO4: Glycolate oxidase | 2-Demethylmenaquinone 8 + Glycolate => 2-Demethylmenaquinol 8 + Glyoxylate | cytosol | - | WP_049862481.1 and WP_049862483.1 and WP_056844266.1 | -
MALS: Malate synthase | Acetyl-CoA + Glyoxylate + H_2O => CoA + H+ + L-Malate | cytosol | 2.3.3.9 | WP_056844265.1 | -
HPYRI: Hydroxypyruvate isomerase | Hydroxypyruvate <=> 2-Hydroxy-3-oxopropanoate | cytosol | 5.3.1.22 | WP_056842738.1 | -
TRSARr: Tartronate semialdehyde reductase | 2-Hydroxy-3-oxopropanoate + H+ + NADH <=> (R)-Glycerate + NAD+ | cytosol | 1.1.1.60 | WP_056843936.1 or WP_056843982.1 | -
HPYRRy: Hydroxypyruvate reductase (NADPH) | H+ + Hydroxypyruvate + NADPH => (R)-Glycerate + NADP+ | cytosol | 1.1.1.79, 1.1.1.81 | WP_056842585.1 or WP_056843074.1 or WP_056844169.1 or WP_056844555.1 | -
PGLYCP: Phosphoglycolate phosphatase | 2-Phosphoglycolate + H_2O => Glycolate + Phosphate | cytosol | 3.1.3.18 | WP_049860925.1 or WP_056842794.1 or WP_056843200.1 or WP_056843829.1 or WP_056844044.1 or WP_056844873.1 or WP_056845322.1 | -

Genes: WP_056843020.1, WP_049860826.1, WP_056844550.1, WP_056842245.1, WP_056842585.1, WP_056844146.1, WP_056844169.1, WP_056844555.1, WP_049862481.1, WP_049862483.1, WP_056844266.1, WP_056842738.1, WP_056843074.1, WP_056844265.1, WP_049860925.1, WP_056842794.1, WP_056843200.1, WP_056843829.1, WP_056844044.1, WP_056844873.1, WP_056845322.1, WP_056843936.1, WP_056843982.1